L_lactis_NZ9000 (DriesClose/Validation-PaRMMoSaHN): TCA cycle VI (Helicobacter)
Organism: an organism or community that the file does not name
22 reactions and 4 genes.

1. acetyl-CoA:oxaloacetate C-acetyltransferase (thioester-hydrolysing), EC 2.3.3.3, 2.3.3.16, 2.3.3.1, 4.1.3.7
   H2O + Acetyl-CoA + Oxaloacetate => H+ + CoA + Citrate  (cytosol)
   Genes: KDHFCO_03375

2. citrate hydroxymutase, EC 4.2.1.3, 4.2.1.4
   Citrate <=> Isocitrate  (cytosol)
   Genes: KDHFCO_03380

3. Isocitrate:NADP+ oxidoreductase (decarboxylating), EC 1.1.1.42
   NADP + Isocitrate => CO2 + 2-Oxoglutarate + NADPH  (cytosol)
   Genes: KDHFCO_03385

4. Isocitrate:NADP+ oxidoreductase (decarboxylating), EC 1.1.1.42
   NADP + Isocitrate <=> H+ + NADPH + Oxalosuccinate  (cytosol)
   Genes: KDHFCO_03385

5. oxalosuccinate carboxy-lyase (2-oxoglutarate-forming), EC 1.1.1.42
   H+ + Oxalosuccinate => CO2 + 2-Oxoglutarate  (cytosol)
   Genes: KDHFCO_03385

6. Isocitrate:NADP+ oxidoreductase, EC 1.1.1.42
   NADP + D-threo-Isocitric acid <=> H+ + NADPH + Oxalosuccinate  (cytosol)
   Genes: KDHFCO_03385

7. Isocitrate:NADP+ oxidoreductase, EC 1.1.1.42
   NADP + D-erythro-Isocitric acid <=> H+ + NADPH + Oxalosuccinate  (cytosol)
   Genes: KDHFCO_03385

8. isocitrate hydro-lyase (cis-aconitate-forming), EC 4.2.1.3, 4.2.1.4
   Isocitrate <=> H2O + cis-Aconitate  (cytosol)
   Genes: KDHFCO_03380

9. citrate hydro-lyase (cis-aconitate-forming), EC 4.2.1.3, 4.2.1.4
   Citrate <=> H2O + cis-Aconitate  (cytosol)
   Genes: KDHFCO_03380

10. isocitrate hydro-lyase (cis-aconitate-forming), EC 4.2.1.3, 4.2.1.4
   D-threo-Isocitric acid <=> H2O + cis-Aconitate  (cytosol)
   Genes: KDHFCO_03380

11. isocitrate hydro-lyase (cis-aconitate-forming), EC 4.2.1.3, 4.2.1.4
   D-erythro-Isocitric acid <=> H2O + cis-Aconitate  (cytosol)
   Genes: KDHFCO_03380

12. citrate hydroxymutase, EC 4.2.1.3, 4.2.1.4
   Citrate <=> D-threo-Isocitric acid  (cytosol)
   Genes: KDHFCO_03380

13. Isocitrate:NADP+ oxidoreductase (decarboxylating), EC 1.1.1.42
   NADP + D-threo-Isocitric acid => CO2 + 2-Oxoglutarate + NADPH  (cytosol)
   Genes: KDHFCO_03385

14. citrate hydroxymutase, EC 4.2.1.3, 4.2.1.4
   Citrate <=> D-erythro-Isocitric acid  (cytosol)
   Genes: KDHFCO_03380

15. Isocitrate:NADP+ oxidoreductase (decarboxylating), EC 1.1.1.42
   NADP + D-erythro-Isocitric acid => CO2 + 2-Oxoglutarate + NADPH  (cytosol)
   Genes: KDHFCO_03385

16. (S)-malate hydro-lyase (fumarate-forming), EC 4.2.1.2
   L-Malate <=> H2O + Fumarate  (cytosol)

17. fumarate reductase, EC 1.3.5.1
   Fumarate + Menaquinol 8 => Succinate + Menaquinone 8  (cytosol)
   Genes: KDHFCO_02040

18. fumarate reductase complex (i.e. FRD, involved in anaerobic respiration, repressed in aerobic respiration), EC 1.3.5.1
   Succinate + Ubiquinone-8 => Fumarate + Ubiquinol-8  (cytosol)

19. fumarate reductase, EC 1.3.5.1
   Fumarate + 2-Demethylmenaquinol 8 => Succinate + 2-Demethylmenaquinone 8  (cytosol)
   Genes: KDHFCO_02040

20. Succinic dehydrogenase, EC 1.3.5.1
   Succinate + Ubiquinone-6 => Fumarate + Ubiquinol-6  (cytosol)

21. succinate dehydrogenase (menaquinol 7:0 proton), EC 1.3.5.1
   Fumarate [cytosol] + mql7 [extracellular space] <=> Succinate [cytosol] + Menaquinone 7 [extracellular space]
   Genes: KDHFCO_02040

22. succinate dehydrogenase (methylmenaquinol 7: 0proton), EC 1.3.5.1
   Fumarate [cytosol] + methymenaquinol 7 [extracellular space] => Succinate [cytosol] + methylmenaquinone 7 [extracellular space]
   Genes: KDHFCO_02040

Genes: KDHFCO_03385, KDHFCO_03375, KDHFCO_03380, KDHFCO_02040